blankName (saracardoso/Metabolic_Models): Transport reactions (part 2 of 21)
Organism: Homo sapiens
4034 reactions and 586 genes.

169. MAR06129
   estrone 3-sulfate [extracellular] + HCO3- [cytosol] -> estrone 3-sulfate [cytosol] + HCO3- [extracellular]
   Genes: SLCO1A2 or SLCO4A1 or SLCO1B3 or SLCO1B1 or SLCO2B1 or SLCO1C1 or SLCO3A1 Closed in the default model.

170. MAR06135
   dehydroepiandrosterone sulfate [extracellular] + HCO3- [cytosol] + S-glutathionyl-ethacrynic acid [cytosol] <-> dehydroepiandrosterone sulfate [cytosol] + HCO3- [extracellular] + S-glutathionyl-ethacrynic acid [extracellular]
   Genes: SLCO1B1
   Evidence: PMID 14579113, 11076396

171. MAR07951
   dehydroepiandrosterone sulfate [cytosol] -> dehydroepiandrosterone sulfate [endoplasmic reticulum] Closed in the default model.

172. Dhea Transport by ABCa11
   ATP [cytosol] + dehydroepiandrosterone sulfate [cytosol] + H2O [cytosol] -> ADP [cytosol] + dehydroepiandrosterone sulfate [extracellular] + H+ [cytosol] + Pi [cytosol]
   Genes: ABCC11 Closed in the default model.

173. MAR06133
   dehydroepiandrosterone sulfate [extracellular] + glutathionyl-leukotriene C4 [cytosol] + HCO3- [cytosol] -> dehydroepiandrosterone sulfate [cytosol] + glutathionyl-leukotriene C4 [extracellular] + HCO3- [extracellular]
   Genes: SLCO1B1
   Evidence: PMID 14579113, 11076396 Closed in the default model.

174. MAR06143
   20-hydroxy-arachidonate [cytosol] + HCO3- [extracellular] + S-glutathionyl-2-4-dinitrobenzene [extracellular] -> 20-hydroxy-arachidonate [extracellular] + HCO3- [cytosol] + S-glutathionyl-2-4-dinitrobenzene [cytosol]
   Genes: SLCO1B1
   Evidence: PMID 14579113, 11076396 Closed in the default model.

175. MAR01878
   HCO3- [cytosol] + taurocholate [extracellular] -> HCO3- [extracellular] + taurocholate [cytosol]
   Genes: SLCO1A2 or SLCO4A1 or SLCO1B3 or SLCO1B1

176. MAR06144
   20-hydroxy-arachidonate [cytosol] + HCO3- [extracellular] + S-glutathionyl-ethacrynic acid [extracellular] -> 20-hydroxy-arachidonate [extracellular] + HCO3- [cytosol] + S-glutathionyl-ethacrynic acid [cytosol]
   Genes: SLCO1B1
   Evidence: PMID 14579113, 11076396 Closed in the default model.

177. MAR01900
   HCO3- [cytosol] + noradrenaline [extracellular] + S-glutathionyl-ethacrynic acid [cytosol] -> HCO3- [extracellular] + noradrenaline [cytosol] + S-glutathionyl-ethacrynic acid [extracellular]
   Genes: SLC7A9 or SLCO1A2 or SLCO1B3
   Evidence: PMID 14579113 Closed in the default model.

178. Bicarbonate Transport (HCl/ (Hcl/NaHCO3 Exchange)
   chloride [cytosol] + H+ [cytosol] + HCO3- [extracellular] + Na+ [extracellular] <-> chloride [extracellular] + H+ [extracellular] + HCO3- [cytosol] + Na+ [cytosol]
   Genes: SLC4A8 or SLC4A10
   Evidence: PMID 14722772

179. MAR04956
   2 chloride [extracellular] + K+ [extracellular] + Na+ [extracellular] -> 2 chloride [cytosol] + K+ [cytosol] + Na+ [cytosol]
   Genes: SLC12A2 or SLC12A1
   Evidence: PMID 12739168, 8640224

180. MAR05990
   chloride [cytosol] + K+ [cytosol] -> chloride [extracellular] + K+ [extracellular]
   Genes: SLC12A7 or SLC12A4 or SLC12A5 or SLC12A6
   Evidence: PMID 12739168, 8663127 Closed in the default model.

181. MAR05454
   chloride [extracellular] + 2 Na+ [extracellular] + taurine [extracellular] -> chloride [cytosol] + 2 Na+ [cytosol] + taurine [cytosol]
   Genes: SLC6A6
   Evidence: PMID 12719981

182. Betaine Transport by Bgt
   betaine [extracellular] + chloride [extracellular] + Na+ [extracellular] <-> betaine [cytosol] + chloride [cytosol] + Na+ [cytosol]
   Genes: SLC6A12

183. MAR08890
   betaine [cytosol] -> betaine [mitochondria] Closed in the default model.

184. 2-Methylbutyrylglycine Transport, Extracellular
   chloride [cytosol] + 3 Na+ [cytosol] + 2-methylbutyrylglycine [cytosol] -> chloride [extracellular] + 3 Na+ [extracellular] + 2-methylbutyrylglycine [extracellular]
   Genes: SLC6A5
   Evidence: PMID 16899062, 2345678, 15817498, 12719981 Closed in the default model.

185. MAR05455
   chloride [extracellular] + glycine [extracellular] + 2 Na+ [extracellular] -> chloride [cytosol] + glycine [cytosol] + 2 Na+ [cytosol]
   Genes: SLC6A9 or SLC6A14
   Evidence: PMID 12719981 Closed in the default model.

186. 3-Methyl-Crotonyl-Glycine Transport, Extracellular
   chloride [cytosol] + 3 Na+ [cytosol] + 3-methylcrotonoylglycine [cytosol] -> chloride [extracellular] + 3 Na+ [extracellular] + 3-methylcrotonoylglycine [extracellular]
   Genes: SLC6A5
   Evidence: PMID 20649585, 12719981 Closed in the default model.

187. MAR05457
   chloride [extracellular] + glycine [extracellular] + 3 Na+ [extracellular] -> chloride [cytosol] + glycine [cytosol] + 3 Na+ [cytosol]
   Genes: SLC6A5 Closed in the default model.

188. Isovalerylglycine Transport, Extracellular
   chloride [cytosol] + 3 Na+ [cytosol] + isovalerylglycine [cytosol] <-> chloride [extracellular] + 3 Na+ [extracellular] + isovalerylglycine [extracellular]
   Genes: SLC6A5
   Evidence: PMID 20649585, 12719981

189. MAR06058
   chloride [extracellular] -> chloride [cytosol]
   Genes: SLC26A7 or SLC26A9
   Evidence: PMID 12811560 Closed in the default model.

190. CLCFTRtm
   chloride [cytosol] -> chloride [mitochondria] Closed in the default model.

191. Chloride Hydroxide Mitochondrial Transport
   hydroxide [cytosol] + chloride [mitochondria] -> chloride [cytosol] + hydroxide [mitochondria] Closed in the default model.

192. MAR08747
   2 hydroxide [mitochondria] + thiamin-PP [cytosol] -> 2 hydroxide [cytosol] + thiamin-PP [mitochondria] Closed in the default model.

193. MAR06533
   2 chloride [extracellular] + hydroxide [cytosol] -> 2 chloride [cytosol] + hydroxide [extracellular]
   Genes: SLC26A6

194. MAR07682
   5-formyl-THF [cytosol] + hydroxide [extracellular] <-> 5-formyl-THF [extracellular] + hydroxide [cytosol]
   Genes: SLC19A1
   Evidence: PMID 9602167

195. 5-Formyltetrahydrofolate Transport via Anion Exchange
   5-formyl-THF [extracellular] + H2O [cytosol] -> 5-formyl-THF [cytosol] + H2O [extracellular]
   Genes: SLC19A1
   Evidence: PMID 11375437, 14770311 Closed in the default model.

196. MAR07683
   5-methyl-THF [cytosol] + hydroxide [extracellular] <-> 5-methyl-THF [extracellular] + hydroxide [cytosol]
   Genes: SLC19A1
   Evidence: PMID 9602167

197. 5-Methyltetrahydrofolate Transport via Anion Exchange
   5-methyl-THF [extracellular] + H2O [cytosol] -> 5-methyl-THF [cytosol] + H2O [extracellular]
   Genes: SLC19A1
   Evidence: PMID 11375437, 14770311 Closed in the default model.

198. MAR03916
   5-methyl-THF [cytosol] -> 5-methyl-THF [extracellular]
   Genes: FOLR1 or FOLR3 Closed in the default model.

199. MAR07685
   hydroxide [extracellular] + THF [cytosol] <-> hydroxide [cytosol] + THF [extracellular]
   Genes: SLC19A1
   Evidence: PMID 9602167

200. MAR07686
   hydroxide [cytosol] + thiamin-P [extracellular] -> hydroxide [extracellular] + thiamin-P [cytosol]
   Genes: SLC19A1
   Evidence: PMID 9602167 Closed in the default model.

201. MAR07684
   folate [cytosol] + hydroxide [extracellular] -> folate [extracellular] + hydroxide [cytosol]
   Genes: SLC19A1
   Evidence: PMID 9602167 Closed in the default model.

202. MAR05007
   folate [extracellular] -> folate [cytosol]
   Genes: FOLR1 or FOLR3 or FOLR2
   Evidence: PMID 14739191, 14977409, 14998787, 16109384, 16171773, 16750224 Closed in the default model.

203. MAR05006
   folate [cytosol] -> folate [mitochondria]
   Evidence: PMID 14739191, 14977409, 14998787, 16109384, 16171773, 16750224 Closed in the default model.

204. Folate Transport by ABCa11
   ATP [cytosol] + folate [cytosol] + H2O [cytosol] -> ADP [cytosol] + folate [extracellular] + H+ [cytosol] + Pi [cytosol]
   Genes: ABCB4 or ABCC2 or ABCC1 or ABCC5 or ABCG2 or ABCC11 or ABCC4 Closed in the default model.

205. Folate Transport via Anion Antiport, EC 3.1.3.11
   folate [extracellular] + H2O [cytosol] -> folate [cytosol] + H2O [extracellular]
   Genes: SLC19A1
   Evidence: PMID 11375437, 14770311 Closed in the default model.

206. Folate Transport by Oats
   folate [extracellular] + sulfate [cytosol] <-> folate [cytosol] + sulfate [extracellular]
   Genes: SLC22A7 or SLC22A8 or SLC22A11

207. MAR04946
   2 HCO3- [cytosol] + sulfate [extracellular] -> 2 HCO3- [extracellular] + sulfate [cytosol]
   Genes: SLC26A3 or SLC26A8 or SLC26A1 or SLC26A7 or SLC26A2 or SLC26A9 or SLC26A11
   Evidence: PMID 12759755 Closed in the default model.

208. Transport of Phosphoenolpyruvate, EC 1.5.1.2
   HCO3- [extracellular] + PEP [cytosol] <-> HCO3- [cytosol] + PEP [extracellular]

209. MAR01901
   glutathionyl-leukotriene C4 [cytosol] + HCO3- [cytosol] + serotonin [extracellular] -> glutathionyl-leukotriene C4 [extracellular] + HCO3- [extracellular] + serotonin [cytosol]
   Genes: SLC7A9 or SLCO1A2 or SLCO1B3
   Evidence: PMID 14579113 Closed in the default model.

210. Transport of Deoxycholate, Antiport with Bicarbonate
   3alpha,12alpha-dihydroxy-5beta-cholanate [cytosol] + HCO3- [extracellular] <-> HCO3- [cytosol] + 3alpha,12alpha-dihydroxy-5beta-cholanate [extracellular]
   Evidence: PMID 9334206

211. MAR01902
   HCO3- [cytosol] + serotonin [extracellular] + S-glutathionyl-2-4-dinitrobenzene [cytosol] -> HCO3- [extracellular] + serotonin [cytosol] + S-glutathionyl-2-4-dinitrobenzene [extracellular]
   Genes: SLC7A9 or SLCO1A2 or SLCO1B3
   Evidence: PMID 14579113 Closed in the default model.

212. Transport of Taurodeoxycholate, Antiport with Bicarbonate
   HCO3- [extracellular] + taurodeoxycholate [cytosol] <-> HCO3- [cytosol] + taurodeoxycholate [extracellular]
   Evidence: PMID 9334206

213. MAR01903
   HCO3- [cytosol] + serotonin [extracellular] + S-glutathionyl-ethacrynic acid [cytosol] -> HCO3- [extracellular] + serotonin [cytosol] + S-glutathionyl-ethacrynic acid [extracellular]
   Genes: SLC7A9 or SLCO1A2 or SLCO1B3
   Evidence: PMID 14579113 Closed in the default model.

214. Transport of 5Beta-Cholestane-3Alpha, 7Alpha, 12Alpha, 24S, 25-Pentol, Atiport with Bicarbonate
   HCO3- [extracellular] + 5beta-cholestane-3alpha,7alpha,12alpha,24s,25-pentol [cytosol] -> HCO3- [cytosol] + 5beta-cholestane-3alpha,7alpha,12alpha,24s,25-pentol [extracellular]
   Evidence: PMID 9334206 Closed in the default model.

215. MAR01904
   acetylcholine [extracellular] + glutathionyl-leukotriene C4 [cytosol] + HCO3- [cytosol] -> acetylcholine [cytosol] + glutathionyl-leukotriene C4 [extracellular] + HCO3- [extracellular]
   Genes: SLC7A9 or SLCO1A2 or SLCO1B3
   Evidence: PMID 14579113 Closed in the default model.

216. MAR06245
   acetylcholine [cytosol] -> acetylcholine [extracellular]
   Genes: SLC22A2 or SLC22A3 or SLC22A1
   Evidence: PMID 12883891 Closed in the default model.

217. MAR01905
   acetylcholine [extracellular] + HCO3- [cytosol] + S-glutathionyl-2-4-dinitrobenzene [cytosol] -> acetylcholine [cytosol] + HCO3- [extracellular] + S-glutathionyl-2-4-dinitrobenzene [extracellular]
   Genes: SLC7A9 or SLCO1A2 or SLCO1B3
   Evidence: PMID 14579113 Closed in the default model.

218. MAR07681
   3 acetylcholine [cytosol] + 2 ATP [cytosol] + 2 H2O [cytosol] -> 3 acetylcholine [extracellular] + 2 ADP [cytosol] + 2 H+ [cytosol] + 2 Pi [cytosol]
   Genes: SLC18A3 Closed in the default model.

219. MAR01906
   acetylcholine [extracellular] + HCO3- [cytosol] + S-glutathionyl-ethacrynic acid [cytosol] -> acetylcholine [cytosol] + HCO3- [extracellular] + S-glutathionyl-ethacrynic acid [extracellular]
   Genes: SLC7A9 or SLCO1A2 or SLCO1B3
   Evidence: PMID 14579113 Closed in the default model.

220. MAR08363
   acetylcholine [cytosol] -> acetylcholine [nucleus] Closed in the default model.

221. Acetylcholine Secretion via Secretory Vesicle (ATP Driven)
   acetylcholine [cytosol] + ATP [cytosol] + H2O [cytosol] -> acetylcholine [extracellular] + ADP [cytosol] + H+ [cytosol] + Pi [cytosol]
   Genes: SLC18A3
   Evidence: PMID 12827358, 15383652 Closed in the default model.

222. MAR06216
   acetylcholine [extracellular] + GSH [cytosol] + HCO3- [cytosol] -> acetylcholine [cytosol] + GSH [extracellular] + HCO3- [extracellular]
   Genes: SLCO1A2 and SLCO1B3
   Evidence: PMID 14579113 Closed in the default model.

223. Malonate Transport, Antiport with Bicarbonate
   HCO3- [extracellular] + malonate [cytosol] -> HCO3- [cytosol] + malonate [extracellular]
   Evidence: PMID 3627105 Closed in the default model.

224. MAR01907
   dopamine [extracellular] + glutathionyl-leukotriene C4 [cytosol] + HCO3- [cytosol] -> dopamine [cytosol] + glutathionyl-leukotriene C4 [extracellular] + HCO3- [extracellular]
   Genes: SLC7A9 or SLCO1A2 or SLCO1B3
   Evidence: PMID 14579113 Closed in the default model.

225. MAR06732
   dopamine [cytosol] -> dopamine [extracellular]
   Genes: SLC22A2 or SLC22A3 or SLC29A4 or SLC22A1
   Evidence: PMID 12883891 Closed in the default model.

226. MAR01908
   dopamine [extracellular] + HCO3- [cytosol] + S-glutathionyl-2-4-dinitrobenzene [cytosol] -> dopamine [cytosol] + HCO3- [extracellular] + S-glutathionyl-2-4-dinitrobenzene [extracellular]
   Genes: SLC7A9 or SLCO1A2 or SLCO1B3
   Evidence: PMID 14579113 Closed in the default model.

227. MAR07636
   2 ATP [cytosol] + 3 dopamine [cytosol] + 2 H2O [cytosol] -> 2 ADP [cytosol] + 3 dopamine [extracellular] + 2 H+ [cytosol] + 2 Pi [cytosol]
   Genes: SLC18A1 or SLC18A2

228. MAR01909
   dopamine [extracellular] + HCO3- [cytosol] + S-glutathionyl-ethacrynic acid [cytosol] -> dopamine [cytosol] + HCO3- [extracellular] + S-glutathionyl-ethacrynic acid [extracellular]
   Genes: SLC7A9 or SLCO1A2 or SLCO1B3
   Evidence: PMID 14579113 Closed in the default model.

229. Secretion of Dopamine via Secretory Vesicle (ATP Driven), EC 2.1.1.6
   ATP [cytosol] + dopamine [cytosol] + H2O [cytosol] -> ADP [cytosol] + dopamine [extracellular] + H+ [cytosol] + Pi [cytosol]
   Genes: SLC18A1 or SLC18A2
   Evidence: PMID 12827358, 15383652 Closed in the default model.

230. MAR06217
   dopamine [extracellular] + GSH [cytosol] + HCO3- [cytosol] -> dopamine [cytosol] + GSH [extracellular] + HCO3- [extracellular]
   Genes: SLCO1A2 and SLCO1B3
   Evidence: PMID 14579113 Closed in the default model.

231. 3-Dehydrochenodeoxycholic acid transport via bicarbonate countertransport
   HCO3- [cytosol] + 3-Dehydrochenodeoxychollyc acid; 7oxo-3alpha-hydroxy-5beta-cholan-24-oic acid [extracellular] <-> HCO3- [extracellular] + 3-Dehydrochenodeoxychollyc acid; 7oxo-3alpha-hydroxy-5beta-cholan-24-oic acid [cytosol]
   Genes: SLCO1B3 or SLCO1B1 or SLC51A or SLC51B
   Evidence: PMID 25210150, 26579438

232. 3-Dehydrocholic acid  transport via bicarbonate countertransport
   HCO3- [cytosol] + 3-Dehydrocholic acid; 3oxo-7alpha,12alpha-Dihydroxy-5beta-cholan-24-oic acid [extracellular] <-> HCO3- [extracellular] + 3-Dehydrocholic acid; 3oxo-7alpha,12alpha-Dihydroxy-5beta-cholan-24-oic acid [cytosol]
   Genes: SLCO1B3 or SLCO1B1 or SLC51A or SLC51B
   Evidence: PMID 25210150, 26579438

233. 3-dehydro-deoxycholic acid transport via bicarbonate countertransport
   HCO3- [cytosol] + 3-dehydro-Deoxycholate [extracellular] <-> HCO3- [extracellular] + 3-dehydro-Deoxycholate [cytosol]
   Genes: SLCO1B3 or SLCO1B1 or SLC51A or SLC51B
   Evidence: PMID 25210150, 26579438

234. 3-dehydro-lithocholic acid transport via bicarbonate countertransport
   HCO3- [cytosol] + 3-dehydro-Lithocholate [extracellular] <-> HCO3- [extracellular] + 3-dehydro-Lithocholate [cytosol]
   Genes: SLCO1B3 or SLCO1B1 or SLC51A or SLC51B
   Evidence: PMID 25210150, 26579438

235. Chenodeoxycholic acid 3-sulfate transport via bicarbonate countertransport
   HCO3- [cytosol] + sulfochenodeoxycholate [extracellular] <-> HCO3- [extracellular] + sulfochenodeoxycholate [cytosol]
   Genes: SLCO1B3 or SLCO1B1
   Evidence: PMID 19131563

236. hyocholic acid transport via bicarbonate countertransport
   HCO3- [cytosol] + Hyocholic acid; gamma-Muricholate [extracellular] <-> HCO3- [extracellular] + Hyocholic acid; gamma-Muricholate [cytosol]
   Genes: SLCO1B3 or SLCO1B1 or SLC51A or SLC51B
   Evidence: PMID 25210150, 26579438

237. taurohyocholic acid transport via bicarbonate countertransport
   HCO3- [cytosol] + Taurohyocholic acid; N-(3alpha,6alpha,7alpha-Trihydroxy-5beta-cholan-24-oyl)taurine [extracellular] <-> HCO3- [extracellular] + Taurohyocholic acid; N-(3alpha,6alpha,7alpha-Trihydroxy-5beta-cholan-24-oyl)taurine [cytosol]
   Genes: SLCO1B3 or SLCO1B1 or SLC51A or SLC51B
   Evidence: PMID 25210150, 26579438

238. Ursodeoxycholic acid 3-sulfate transport via bicarbonate countertransport
   HCO3- [cytosol] + Ursodeoxycholic acid 3-sulfate [extracellular] <-> HCO3- [extracellular] + Ursodeoxycholic acid 3-sulfate [cytosol]
   Genes: SLCO1B3 or SLCO1B1
   Evidence: PMID 19131563

239. Ursodeoxycholic acid transport via bicarbonate countertransport
   HCO3- [cytosol] + ursodeoxycholate [extracellular] <-> HCO3- [extracellular] + ursodeoxycholate [cytosol]
   Genes: SLCO1B3 or SLCO1B1 or SLC51A or SLC51B
   Evidence: PMID 25210150, 26579438

240. Transport of Bile Acid, Ursodeoxycholate, Active Transport
   ATP [cytosol] + H2O [cytosol] + ursodeoxycholate [cytosol] -> ADP [cytosol] + H+ [cytosol] + Pi [cytosol] + ursodeoxycholate [extracellular]
   Genes: ABCC2 or ABCB11 or ABCC3 or ABCC4
   Evidence: PMID 19498215 Closed in the default model.

241. MAR06063
   GSH [cytosol] + HCO3- [cytosol] + ursodeoxycholate [extracellular] -> GSH [extracellular] + HCO3- [extracellular] + ursodeoxycholate [cytosol]
   Genes: SLCO1A2 and SLCO1B3
   Evidence: PMID 11076394, 11076396, 14579113 Closed in the default model.

242. MAR06077
   glutathionyl-leukotriene C4 [cytosol] + HCO3- [cytosol] + ursodeoxycholate [extracellular] -> glutathionyl-leukotriene C4 [extracellular] + HCO3- [extracellular] + ursodeoxycholate [cytosol]
   Genes: SLCO1A2 and SLCO1B3
   Evidence: PMID 11076394, 11076396, 14579113 Closed in the default model.

243. MAR06078
   HCO3- [cytosol] + S-glutathionyl-2-4-dinitrobenzene [cytosol] + ursodeoxycholate [extracellular] -> HCO3- [extracellular] + S-glutathionyl-2-4-dinitrobenzene [extracellular] + ursodeoxycholate [cytosol]
   Genes: SLCO1A2 and SLCO1B3
   Evidence: PMID 11076394, 11076396, 14579113 Closed in the default model.

244. MAR06079
   HCO3- [cytosol] + S-glutathionyl-ethacrynic acid [cytosol] + ursodeoxycholate [extracellular] -> HCO3- [extracellular] + S-glutathionyl-ethacrynic acid [extracellular] + ursodeoxycholate [cytosol]
   Genes: SLCO1A2 and SLCO1B3
   Evidence: PMID 11076394, 11076396, 14579113 Closed in the default model.

245. Ursodeoxycholic acid transport via sodium cotransport
   2 Na+ [extracellular] + ursodeoxycholate [extracellular] -> 2 Na+ [cytosol] + ursodeoxycholate [cytosol]
   Genes: SLC10A1 or SLC10A2
   Evidence: PMID 25210150, 26579438 Closed in the default model.

246. Ursodeoxycholic acid 3-sulfate ABC bile acid transporter
   ATP [cytosol] + H2O [cytosol] + Ursodeoxycholic acid 3-sulfate [cytosol] -> ADP [cytosol] + H+ [cytosol] + Pi [cytosol] + Ursodeoxycholic acid 3-sulfate [extracellular]
   Genes: ABCC2 or ABCC3 or ABCG2 or ABCC4
   Evidence: PMID 19131563, 25210150 Closed in the default model.

247. taurohyocholic acid ABC bile acid transporter
   ATP [cytosol] + H2O [cytosol] + Taurohyocholic acid; N-(3alpha,6alpha,7alpha-Trihydroxy-5beta-cholan-24-oyl)taurine [cytosol] -> ADP [cytosol] + H+ [cytosol] + Pi [cytosol] + Taurohyocholic acid; N-(3alpha,6alpha,7alpha-Trihydroxy-5beta-cholan-24-oyl)taurine [extracellular]
   Genes: ABCC2 or ABCB11 or ABCC3
   Evidence: PMID 25210150, 26579438 Closed in the default model.

248. taurohyocholic acid transport via sodium cotransport
   2 Na+ [extracellular] + Taurohyocholic acid; N-(3alpha,6alpha,7alpha-Trihydroxy-5beta-cholan-24-oyl)taurine [extracellular] -> 2 Na+ [cytosol] + Taurohyocholic acid; N-(3alpha,6alpha,7alpha-Trihydroxy-5beta-cholan-24-oyl)taurine [cytosol]
   Genes: SLC10A1 or SLC10A2
   Evidence: PMID 25210150, 26579438 Closed in the default model.

249. hyocholic acid ABC bile acid transporter
   ATP [cytosol] + H2O [cytosol] + Hyocholic acid; gamma-Muricholate [cytosol] -> ADP [cytosol] + H+ [cytosol] + Pi [cytosol] + Hyocholic acid; gamma-Muricholate [extracellular]
   Genes: ABCC2 or ABCB11 or ABCC3
   Evidence: PMID 25210150, 26579438 Closed in the default model.

250. hyocholic acid transport via sodium cotransport
   2 Na+ [extracellular] + Hyocholic acid; gamma-Muricholate [extracellular] -> 2 Na+ [cytosol] + Hyocholic acid; gamma-Muricholate [cytosol]
   Genes: SLC10A1 or SLC10A2
   Evidence: PMID 25210150, 26579438 Closed in the default model.

251. Bile salt transport (hyocholic acid)
   Hyocholic acid; gamma-Muricholate [cytosol] -> Hyocholic acid; gamma-Muricholate [endoplasmic reticulum]
   Evidence: PMID 15975683 Closed in the default model.

252. Transport of Bile Acid, Sulfochenodeoxycholate, Active Transport
   ATP [cytosol] + H2O [cytosol] + sulfochenodeoxycholate [cytosol] -> ADP [cytosol] + H+ [cytosol] + Pi [cytosol] + sulfochenodeoxycholate [extracellular]
   Genes: ABCC2 or ABCC3 or ABCG2 or ABCC4
   Evidence: PMID 19498215 Closed in the default model.

253. MAR05439
   2 Na+ [extracellular] + sulfochenodeoxycholate [extracellular] -> 2 Na+ [cytosol] + sulfochenodeoxycholate [cytosol]
   Genes: SLC10A1 or SLC10A2
   Evidence: PMID 11076396, 11819755, 17404808, 6384004 Closed in the default model.

254. MAR06092
   glutathionyl-leukotriene C4 [cytosol] + HCO3- [cytosol] + sulfochenodeoxycholate [extracellular] -> glutathionyl-leukotriene C4 [extracellular] + HCO3- [extracellular] + sulfochenodeoxycholate [cytosol]
   Genes: SLCO1A2 and SLCO1B3
   Evidence: PMID 11076394, 11076396, 14579113 Closed in the default model.

255. MAR06093
   HCO3- [cytosol] + S-glutathionyl-2-4-dinitrobenzene [cytosol] + sulfochenodeoxycholate [extracellular] -> HCO3- [extracellular] + S-glutathionyl-2-4-dinitrobenzene [extracellular] + sulfochenodeoxycholate [cytosol]
   Genes: SLCO1A2 and SLCO1B3
   Evidence: PMID 11076394, 11076396, 14579113 Closed in the default model.

256. MAR06094
   HCO3- [cytosol] + S-glutathionyl-ethacrynic acid [cytosol] + sulfochenodeoxycholate [extracellular] -> HCO3- [extracellular] + S-glutathionyl-ethacrynic acid [extracellular] + sulfochenodeoxycholate [cytosol]
   Genes: SLCO1A2 and SLCO1B3
   Evidence: PMID 11076394, 11076396, 14579113 Closed in the default model.

257. 3-dehydro-lithocholic acid ABC bile acid transporter
   ATP [cytosol] + H2O [cytosol] + 3-dehydro-Lithocholate [cytosol] -> ADP [cytosol] + H+ [cytosol] + Pi [cytosol] + 3-dehydro-Lithocholate [extracellular]
   Genes: ABCC2 or ABCB11 or ABCC3
   Evidence: PMID 25210150, 26579438 Closed in the default model.

258. 3-dehydro-lithocholic acid transport via sodium cotransport
   2 Na+ [extracellular] + 3-dehydro-Lithocholate [extracellular] -> 2 Na+ [cytosol] + 3-dehydro-Lithocholate [cytosol]
   Genes: SLC10A1 or SLC10A2
   Evidence: PMID 25210150, 26579438 Closed in the default model.

259. 3-dehydro-deoxycholic acid ABC bile acid transporter
   ATP [cytosol] + H2O [cytosol] + 3-dehydro-Deoxycholate [cytosol] -> ADP [cytosol] + H+ [cytosol] + Pi [cytosol] + 3-dehydro-Deoxycholate [extracellular]
   Genes: ABCC2 or ABCB11 or ABCC3
   Evidence: PMID 25210150, 26579438 Closed in the default model.

260. 3-dehydro-deoxycholic acid transport via sodium cotransport
   2 Na+ [extracellular] + 3-dehydro-Deoxycholate [extracellular] -> 2 Na+ [cytosol] + 3-dehydro-Deoxycholate [cytosol]
   Genes: SLC10A1 or SLC10A2
   Evidence: PMID 25210150, 26579438 Closed in the default model.

261. 3-Dehydrocholic acid  ABC bile acid transporter
   ATP [cytosol] + H2O [cytosol] + 3-Dehydrocholic acid; 3oxo-7alpha,12alpha-Dihydroxy-5beta-cholan-24-oic acid [cytosol] -> ADP [cytosol] + H+ [cytosol] + Pi [cytosol] + 3-Dehydrocholic acid; 3oxo-7alpha,12alpha-Dihydroxy-5beta-cholan-24-oic acid [extracellular]
   Genes: ABCC2 or ABCB11 or ABCC3 or ABCC4
   Evidence: PMID 25210150, 26579438, 23506869 Closed in the default model.

262. 3-Dehydrocholic acid  transport via sodium cotransport
   2 Na+ [extracellular] + 3-Dehydrocholic acid; 3oxo-7alpha,12alpha-Dihydroxy-5beta-cholan-24-oic acid [extracellular] -> 2 Na+ [cytosol] + 3-Dehydrocholic acid; 3oxo-7alpha,12alpha-Dihydroxy-5beta-cholan-24-oic acid [cytosol]
   Genes: SLC10A1 or SLC10A2
   Evidence: PMID 25210150, 26579438 Closed in the default model.

263. 3-Dehydrochenodeoxycholic acid ABC bile acid transporter
   ATP [cytosol] + H2O [cytosol] + 3-Dehydrochenodeoxychollyc acid; 7oxo-3alpha-hydroxy-5beta-cholan-24-oic acid [cytosol] -> ADP [cytosol] + H+ [cytosol] + Pi [cytosol] + 3-Dehydrochenodeoxychollyc acid; 7oxo-3alpha-hydroxy-5beta-cholan-24-oic acid [extracellular]
   Genes: ABCC2 or ABCB11 or ABCC3 or ABCC4
   Evidence: PMID 25210150, 26579438, 23506869 Closed in the default model.

264. 3-Dehydrochenodeoxycholic acid transport via sodium cotransport
   2 Na+ [extracellular] + 3-Dehydrochenodeoxychollyc acid; 7oxo-3alpha-hydroxy-5beta-cholan-24-oic acid [extracellular] -> 2 Na+ [cytosol] + 3-Dehydrochenodeoxychollyc acid; 7oxo-3alpha-hydroxy-5beta-cholan-24-oic acid [cytosol]
   Genes: SLC10A1 or SLC10A2
   Evidence: PMID 25210150, 26579438 Closed in the default model.

265. MAR06733
   dopamine [extracellular] + 2 Na+ [extracellular] -> dopamine [cytosol] + 2 Na+ [cytosol]
   Genes: SLC6A2 or SLC6A3 Closed in the default model.

266. MAR09614
   dopamine [extracellular] + Na+ [extracellular] -> dopamine [cytosol] + Na+ [cytosol]
   Genes: SLC6A3 Closed in the default model.

267. Dopa Transport by Ent4
   dopamine [extracellular] + H+ [extracellular] -> dopamine [cytosol] + H+ [cytosol]
   Genes: SLC29A4 Closed in the default model.

268. MAR04433
   glutathionyl-leukotriene C4 [cytosol] + HCO3- [cytosol] + histamine [extracellular] -> glutathionyl-leukotriene C4 [extracellular] + HCO3- [extracellular] + histamine [cytosol]
   Genes: SLCO1A2 and SLCO1B3
   Evidence: PMID 14579113 Closed in the default model.

269. MAR04999
   histamine [cytosol] -> histamine [extracellular]
   Genes: SLC22A2 or SLC22A3 or SLC22A1
   Evidence: PMID 12883891 Closed in the default model.

270. MAR04434
   HCO3- [cytosol] + histamine [extracellular] + S-glutathionyl-2-4-dinitrobenzene [cytosol] -> HCO3- [extracellular] + histamine [cytosol] + S-glutathionyl-2-4-dinitrobenzene [extracellular]
   Genes: SLCO1A2 and SLCO1B3
   Evidence: PMID 14579113 Closed in the default model.

271. MAR07633
   2 ATP [cytosol] + 2 H2O [cytosol] + 3 histamine [cytosol] -> 2 ADP [cytosol] + 2 H+ [cytosol] + 3 histamine [extracellular] + 2 Pi [cytosol]
   Genes: SLC18A1 or SLC18A2

272. MAR04435
   HCO3- [cytosol] + histamine [extracellular] + S-glutathionyl-ethacrynic acid [cytosol] -> HCO3- [extracellular] + histamine [cytosol] + S-glutathionyl-ethacrynic acid [extracellular]
   Genes: SLCO1A2 and SLCO1B3
   Evidence: PMID 14579113 Closed in the default model.

273. Histamine Secretion via Secretory Vesicle (ATP Driven), EC 2.7.1.1
   ATP [cytosol] + H2O [cytosol] + histamine [cytosol] -> ADP [cytosol] + H+ [cytosol] + histamine [extracellular] + Pi [cytosol]
   Genes: SLC18A1 or SLC18A2
   Evidence: PMID 12827358, 15383652 Closed in the default model.

274. MAR04436
   GSH [cytosol] + HCO3- [cytosol] + histamine [extracellular] -> GSH [extracellular] + HCO3- [extracellular] + histamine [cytosol]
   Genes: SLCO1A2 and SLCO1B3
   Evidence: PMID 14579113 Closed in the default model.

275. S-Adenosyl-L-Methionine:Histamine N-Tele-Methyltransferase, Extracellular
   histamine + SAM -> H+ + SAH + N-methylhistamine  (extracellular)
   Genes: HNMT
   Evidence: PMID 12358773

276. MAR05432
   HCO3- [cytosol] + Na+ [cytosol] -> HCO3- [extracellular] + Na+ [extracellular]
   Genes: SLC4A7

277. MAR05448
   HCO3- [cytosol] + 2 Na+ [cytosol] -> HCO3- [extracellular] + 2 Na+ [extracellular]
   Genes: SLC4A4 or SLC4A5
   Evidence: PMID 14722772 Closed in the default model.

278. MAR06061
   GSH [cytosol] + HCO3- [cytosol] + taurolithocholate [extracellular] -> GSH [extracellular] + HCO3- [extracellular] + taurolithocholate [cytosol]
   Genes: SLCO1A2 and SLCO1B3
   Evidence: PMID 11076394, 11076396, 14579113 Closed in the default model.

279. Transprot of Taurolithocholate, Peroxisomal
   taurolithocholate [cytosol] -> taurolithocholate [peroxisome] Closed in the default model.

280. MAR06062
   glycolithocholate [extracellular] + GSH [cytosol] + HCO3- [cytosol] -> glycolithocholate [cytosol] + GSH [extracellular] + HCO3- [extracellular]
   Genes: SLCO1A2 and SLCO1B3
   Evidence: PMID 11076394, 11076396, 14579113 Closed in the default model.

281. MAR06064
   GSH [cytosol] + HCO3- [cytosol] + tauroursodeoxycholate [extracellular] -> GSH [extracellular] + HCO3- [extracellular] + tauroursodeoxycholate [cytosol]
   Genes: SLCO1A2 and SLCO1B3
   Evidence: PMID 11076394, 11076396, 14579113 Closed in the default model.

282. MAR06065
   glycoursodeoxycholate [extracellular] + GSH [cytosol] + HCO3- [cytosol] -> glycoursodeoxycholate [cytosol] + GSH [extracellular] + HCO3- [extracellular]
   Genes: SLCO1A2 and SLCO1B3
   Evidence: PMID 11076394, 11076396, 14579113 Closed in the default model.

283. MAR06066
   GSH [cytosol] + HCO3- [cytosol] + sulfoglycolithocholate [extracellular] -> GSH [extracellular] + HCO3- [extracellular] + sulfoglycolithocholate [cytosol]
   Genes: SLCO1A2 and SLCO1B3
   Evidence: PMID 11076394, 11076396, 14579113 Closed in the default model.

284. MAR06067
   GSH [cytosol] + HCO3- [cytosol] + sulfotaurolithocholate [extracellular] -> GSH [extracellular] + HCO3- [extracellular] + sulfotaurolithocholate [cytosol]
   Genes: SLCO1A2 and SLCO1B3
   Evidence: PMID 11076394, 11076396, 14579113 Closed in the default model.

285. MAR06392
   ATP [cytosol] + H2O [cytosol] + sulfotaurolithocholate [cytosol] -> ADP [cytosol] + H+ [cytosol] + Pi [cytosol] + sulfotaurolithocholate [extracellular]
   Genes: ABCC1
   Evidence: PMID 17404808

286. MAR06090
   HCO3- [cytosol] + S-glutathionyl-2-4-dinitrobenzene [cytosol] + sulfotaurolithocholate [extracellular] -> HCO3- [extracellular] + S-glutathionyl-2-4-dinitrobenzene [extracellular] + sulfotaurolithocholate [cytosol]
   Genes: SLCO1A2 and SLCO1B3
   Evidence: PMID 11076394, 11076396, 14579113 Closed in the default model.

287. MAR06091
   HCO3- [cytosol] + S-glutathionyl-ethacrynic acid [cytosol] + sulfotaurolithocholate [extracellular] -> HCO3- [extracellular] + S-glutathionyl-ethacrynic acid [extracellular] + sulfotaurolithocholate [cytosol]
   Genes: SLCO1A2 and SLCO1B3
   Evidence: PMID 11076394, 11076396, 14579113 Closed in the default model.

288. MAR09621
   Na+ [extracellular] + sulfotaurolithocholate [extracellular] -> Na+ [cytosol] + sulfotaurolithocholate [cytosol]
   Genes: SLC10A6 Closed in the default model.

289. MAR06071
   glutathionyl-leukotriene C4 [cytosol] + HCO3- [cytosol] + taurolithocholate [extracellular] -> glutathionyl-leukotriene C4 [extracellular] + HCO3- [extracellular] + taurolithocholate [cytosol]
   Genes: SLCO1A2 and SLCO1B3
   Evidence: PMID 11076394, 11076396, 14579113 Closed in the default model.

290. MAR06073
   HCO3- [cytosol] + S-glutathionyl-ethacrynic acid [cytosol] + taurolithocholate [extracellular] -> HCO3- [extracellular] + S-glutathionyl-ethacrynic acid [extracellular] + taurolithocholate [cytosol]
   Genes: SLCO1A2 and SLCO1B3
   Evidence: PMID 11076394, 11076396, 14579113 Closed in the default model.

291. MAR06074
   glutathionyl-leukotriene C4 [cytosol] + glycolithocholate [extracellular] + HCO3- [cytosol] -> glutathionyl-leukotriene C4 [extracellular] + glycolithocholate [cytosol] + HCO3- [extracellular]
   Genes: SLCO1A2 and SLCO1B3
   Evidence: PMID 11076394, 11076396, 14579113 Closed in the default model.

292. MAR06076
   glycolithocholate [extracellular] + HCO3- [cytosol] + S-glutathionyl-ethacrynic acid [cytosol] -> glycolithocholate [cytosol] + HCO3- [extracellular] + S-glutathionyl-ethacrynic acid [extracellular]
   Genes: SLCO1A2 and SLCO1B3
   Evidence: PMID 11076394, 11076396, 14579113 Closed in the default model.

293. MAR06080
   glutathionyl-leukotriene C4 [cytosol] + HCO3- [cytosol] + tauroursodeoxycholate [extracellular] -> glutathionyl-leukotriene C4 [extracellular] + HCO3- [extracellular] + tauroursodeoxycholate [cytosol]
   Genes: SLCO1A2 and SLCO1B3
   Evidence: PMID 11076394, 11076396, 14579113 Closed in the default model.

294. MAR06082
   HCO3- [cytosol] + S-glutathionyl-ethacrynic acid [cytosol] + tauroursodeoxycholate [extracellular] -> HCO3- [extracellular] + S-glutathionyl-ethacrynic acid [extracellular] + tauroursodeoxycholate [cytosol]
   Genes: SLCO1A2 and SLCO1B3
   Evidence: PMID 11076394, 11076396, 14579113 Closed in the default model.

295. MAR06083
   glutathionyl-leukotriene C4 [cytosol] + glycoursodeoxycholate [extracellular] + HCO3- [cytosol] -> glutathionyl-leukotriene C4 [extracellular] + glycoursodeoxycholate [cytosol] + HCO3- [extracellular]
   Genes: SLCO1A2 and SLCO1B3
   Evidence: PMID 11076394, 11076396, 14579113 Closed in the default model.

296. MAR06085
   glycoursodeoxycholate [extracellular] + HCO3- [cytosol] + S-glutathionyl-ethacrynic acid [cytosol] -> glycoursodeoxycholate [cytosol] + HCO3- [extracellular] + S-glutathionyl-ethacrynic acid [extracellular]
   Genes: SLCO1A2 and SLCO1B3
   Evidence: PMID 11076394, 11076396, 14579113 Closed in the default model.

297. MAR06086
   glutathionyl-leukotriene C4 [cytosol] + HCO3- [cytosol] + sulfoglycolithocholate [extracellular] -> glutathionyl-leukotriene C4 [extracellular] + HCO3- [extracellular] + sulfoglycolithocholate [cytosol]
   Genes: SLCO1A2 and SLCO1B3
   Evidence: PMID 11076394, 11076396, 14579113 Closed in the default model.

298. MAR06088
   HCO3- [cytosol] + S-glutathionyl-ethacrynic acid [cytosol] + sulfoglycolithocholate [extracellular] -> HCO3- [extracellular] + S-glutathionyl-ethacrynic acid [extracellular] + sulfoglycolithocholate [cytosol]
   Genes: SLCO1A2 and SLCO1B3
   Evidence: PMID 11076394, 11076396, 14579113 Closed in the default model.

299. MAR06096
   HCO3- [cytosol] + thyroxine [extracellular] -> HCO3- [extracellular] + thyroxine [cytosol]
   Genes: SLCO1A2 or SLCO4A1 or SLCO1B1 or SLCO1C1 Closed in the default model.

300. MAR06055
   thyroxine [cytosol] <-> thyroxine [extracellular]
   Genes: SLCO4A1 or SLCO1B1 or SLCO1C1 or SLC16A2 or SLCO3A1
   Evidence: PMID 12883891, 12856180, 11023036, 1554704, 18021224, 4553030, 793184, 8725559, 8781017, 12739169

301. MAR06097
   GSH [cytosol] + HCO3- [cytosol] + thyroxine [extracellular] -> GSH [extracellular] + HCO3- [extracellular] + thyroxine [cytosol]
   Genes: SLCO1A2 and SLCO1B3
   Evidence: PMID 11076394, 11076396, 14579113 Closed in the default model.

302. MAR06111
   glutathionyl-leukotriene C4 [cytosol] + HCO3- [cytosol] + thyroxine [extracellular] -> glutathionyl-leukotriene C4 [extracellular] + HCO3- [extracellular] + thyroxine [cytosol]
   Genes: SLCO1A2 and SLCO1B3
   Evidence: PMID 14579113, 11076396 Closed in the default model.

303. MAR06112
   HCO3- [cytosol] + S-glutathionyl-2-4-dinitrobenzene [cytosol] + thyroxine [extracellular] -> HCO3- [extracellular] + S-glutathionyl-2-4-dinitrobenzene [extracellular] + thyroxine [cytosol]
   Genes: SLCO1A2 and SLCO1B3
   Evidence: PMID 14579113, 11076396 Closed in the default model.

304. MAR06113
   HCO3- [cytosol] + S-glutathionyl-ethacrynic acid [cytosol] + thyroxine [extracellular] -> HCO3- [extracellular] + S-glutathionyl-ethacrynic acid [extracellular] + thyroxine [cytosol]
   Genes: SLCO1A2 and SLCO1B3
   Evidence: PMID 14579113, 11076396 Closed in the default model.

305. MAR06098
   HCO3- [cytosol] + triiodothyronine [extracellular] -> HCO3- [extracellular] + triiodothyronine [cytosol]
   Genes: SLCO1A2 or SLCO4A1 or SLCO1B3 or SLCO1B1 or SLCO1C1 Closed in the default model.

306. MAR06056
   triiodothyronine [cytosol] <-> triiodothyronine [extracellular]
   Genes: SLC16A2
   Evidence: PMID 12883891, 12856180, 11023036, 1554704, 18021224, 4553030, 793184, 8725559, 8781017, 12739169

307. MAR06099
   GSH [cytosol] + HCO3- [cytosol] + triiodothyronine [extracellular] -> GSH [extracellular] + HCO3- [extracellular] + triiodothyronine [cytosol]
   Genes: SLCO1A2 and SLCO1B3
   Evidence: PMID 11076394, 11076396, 14579113 Closed in the default model.

308. MAR06797
   triiodothyronine [cytosol] <-> triiodothyronine [endoplasmic reticulum]

309. MAR06114
   glutathionyl-leukotriene C4 [cytosol] + HCO3- [cytosol] + triiodothyronine [extracellular] -> glutathionyl-leukotriene C4 [extracellular] + HCO3- [extracellular] + triiodothyronine [cytosol]
   Genes: SLCO1A2 and SLCO1B3
   Evidence: PMID 14579113, 11076396 Closed in the default model.

310. MAR06115
   HCO3- [cytosol] + S-glutathionyl-2-4-dinitrobenzene [cytosol] + triiodothyronine [extracellular] -> HCO3- [extracellular] + S-glutathionyl-2-4-dinitrobenzene [extracellular] + triiodothyronine [cytosol]
   Genes: SLCO1A2 and SLCO1B3
   Evidence: PMID 14579113, 11076396 Closed in the default model.

311. MAR06116
   HCO3- [cytosol] + S-glutathionyl-ethacrynic acid [cytosol] + triiodothyronine [extracellular] -> HCO3- [extracellular] + S-glutathionyl-ethacrynic acid [extracellular] + triiodothyronine [cytosol]
   Genes: SLCO1A2 and SLCO1B3
   Evidence: PMID 14579113, 11076396 Closed in the default model.

312. MAR06100
   GSH [cytosol] + HCO3- [cytosol] + reverse triiodthyronine [extracellular] -> GSH [extracellular] + HCO3- [extracellular] + reverse triiodthyronine [cytosol]
   Genes: SLCO1A2 and SLCO1B3
   Evidence: PMID 11076394, 11076396, 14579113 Closed in the default model.